Pathway: Peroxisome - Bifidobacterium animalis subsp. lactis AD011
KEGG pathway bla04146
Organism: Bifidobacterium animalis subsp. lactis AD011 (Prokaryotes > Bacteria > Actinomycetota > Bifidobacterium)
The steps and any description are KEGG's general ones. This genome's genes are matched to them by orthology.
Class: Cellular Processes > Transport and catabolism

[Genes]
* fadD (BLA_1206): probable long-chain-fatty-acid--CoA ligase [K01897; EC 6.2.1.3]
* fadD (BLA_1293): possible long-chain-fatty acid CoA ligase [K01897; EC 6.2.1.3]
* fadD (BLA_1419): long-chain-fatty-acid-CoA ligase [K01897; EC 6.2.1.3]
* nudC (BLA_0571): NADH pyrophosphatase [K03426; EC 3.6.1.22]
* BLA_1290: isocitrate dehydrogenase, NADP-dependent [K00031; EC 1.1.1.42]
